Pathway: Glutathione metabolism - Vibrio vulnificus MO6-24/O
KEGG pathway vvm00480
Organism: Vibrio vulnificus MO6-24/O (Prokaryotes > Bacteria > other Gammaproteobacteria > Vibrio)
Projected from a reference pathway through KEGG orthologs, so not all of it need apply to this organism.
Only part of this genome's gene assignments is listed here.
Class: Metabolism > Metabolism of other amino acids

Glutathione biosynthesis, glutamate => glutathione (module M00118, complete in this genome):
1) L-Glutamate => gamma-L-Glutamyl-L-cysteine. ATP + L-Glutamate + L-Cysteine <=> ADP + Orthophosphate + gamma-L-Glutamyl-L-cysteine (R00894, EC 6.3.2.2). Catalysed by glutamate---cysteine ligase: VVMO6_00511.
2) gamma-L-Glutamyl-L-cysteine => Glutathione. ATP + gamma-L-Glutamyl-L-cysteine + Glycine <=> ADP + Orthophosphate + Glutathione (R00497, EC 6.3.2.3). Catalysed by glutathione synthase: VVMO6_00438, VVMO6_03010.

Further reactions:
5-Oxoproline => L-Glutamate. ATP + 5-Oxoproline + 2 H2O <=> ADP + Orthophosphate + L-Glutamate (R00251, EC 3.5.2.9). Catalysed by 5-oxoprolinase (ATP-hydrolysing) subunit A: VVMO6_03765.
NADPH + Glutathione disulfide => NADP+ + Glutathione. 2 Glutathione + NADP+ <=> Glutathione disulfide + NADPH + H+ (R00115, EC 1.8.1.7). Catalysed by glutathione reductase (NADPH): VVMO6_00082.
Cys-Gly => Glycine + L-Cysteine. Cys-Gly + H2O <=> L-Cysteine + Glycine (R00899, EC 3.4.11.1, 3.4.11.2, 3.4.11.23). Catalysed by leucyl aminopeptidase: VVMO6_00405; aminopeptidase N: VVMO6_01543; PepB aminopeptidase: VVMO6_02432.
RX + Glutathione => R-S-Glutathione. RX + Glutathione <=> Halide + R-S-Glutathione (R03522, EC 2.5.1.18). Catalysed by glutathione S-transferase: VVMO6_03917, VVMO6_03973, VVMO6_04242.
R-S-Cysteinylglycine => S-Substituted L-cysteine + Glycine. R-S-Cysteinylglycine + H2O <=> S-Substituted L-cysteine + Glycine (R04951, EC 3.4.11.1, 3.4.11.2, 3.4.11.23). Catalysed by leucyl aminopeptidase: VVMO6_00405; aminopeptidase N: VVMO6_01543; PepB aminopeptidase: VVMO6_02432.
Glutathione => Glutathione disulfide. 2 Glutathione + ROOH <=> Glutathione disulfide + H2O + ROH (R12578, EC 1.11.1.27). Catalysed by glutaredoxin/glutathione-dependent peroxiredoxin: VVMO6_04141.
NADP+ => NADPH. Isocitrate + NADP+ <=> 2-Oxoglutarate + CO2 + NADPH + H+ (R00267, EC 1.1.1.42). Catalysed by isocitrate dehydrogenase: VVMO6_00988.
NADP+ => NADPH. 6-Phospho-D-gluconate + NADP+ <=> D-Ribulose 5-phosphate + CO2 + NADPH + H+ (R01528, EC 1.1.1.44). Catalysed by 6-phosphogluconate dehydrogenase: VVMO6_01643.
NADP+ => NADPH. beta-D-Glucose 6-phosphate + NADP+ <=> D-Glucono-1,5-lactone 6-phosphate + NADPH + H+ (R02736, EC 1.1.1.363, 1.1.1.49). Catalysed by glucose-6-phosphate 1-dehydrogenase: VVMO6_01645.
L-Ornithine => Putrescine. L-Ornithine <=> Putrescine + CO2 (R00670, EC 4.1.1.17). Catalysed by ornithine decarboxylase: VVMO6_03042, VVMO6_04423.
Putrescine => Spermidine. S-Adenosylmethioninamine + Putrescine <=> 5'-Methylthioadenosine + Spermidine (R01920, EC 2.5.1.16). Catalysed by spermidine synthase: VVMO6_03401.
Cadaverine => Aminopropylcadaverine. S-Adenosylmethioninamine + Cadaverine <=> 5'-Methylthioadenosine + Aminopropylcadaverine (R08359, EC 2.5.1.16). Catalysed by spermidine synthase: VVMO6_03401.

Modules complete in this genome:
Glutathione biosynthesis, glutamate => glutathione (M00118)
